M_tuberculosis_iNJ661m (ankueken/network_reduction_by_balanced_complexes): Exchange and demand reactions
Organism: an organism or community that the file does not name
62 reactions.

Boundary reactions, extracellular space, leaves the system: 4-Hydroxy-benzyl alcohol; Beta-Alanine; D-Alanine; L-Alanine; L-Asparagine; L-Aspartate; Citrate; Cytidine; Iron (Fe3+); Fumarate; D-Glucose; L-Glutamate; Glycine; H+; L-Histidine; L-Isoleucine; Potassium; L-Lactate; L-Leucine; L-Malate; Sodium; Phenylacetic acid; L-Phenylalanine; Phosphate; L-Proline; Pyruvate; L-Serine; Shikimate; Sulfate; Succinate; L-Threonine; L-Tryptophan; L-Tyrosine; L-Valine.
Boundary reactions, extracellular space, enters the system: Citrate; Iron (Fe3+); D-Glucose; L-Glutamate; H+; Potassium; Sodium; Phosphate; Sulfate.
Boundary reactions, cytosol, leaves the system: L-Arginine; CO2; Coenzyme A; Carbon monoxide; Ethanolamine; Glycolaldehyde; Hydrogen; Hydrogen sulfide; Indole 3 acetaldehyde C10H9NO; L-Lysine; Ornithine; Phthiocerol dimycocerosate A (Mtb); Phenol palmitic acid; Propionate (n-C3:0); Phenol phthiocerol dimycocerosate (Mtb).
Boundary reactions, cytosol, enters the system: Glycerol; H2O; Ammonium; O2.